Novobiocin biosynthesis in Helicobacter pylori Aklavik86
Subsystem of Path2Models BMID000000142440, a genome-scale metabolic model of Helicobacter pylori Aklavik86. It holds 2 reactions and 2 genes.
The model assigns no subsystems; reactions are grouped by the KEGG pathway of their KEGG reaction, so a group may be only a fragment of its pathway. Arrows are two-way because the pipeline did not curate directions.

- prephenate + NAD(+) <=> NADH(2-) + CO(2) + 3-(4-hydroxyphenyl)pyruvate in the intracellular. Prephenate:NAD+ oxidoreductase(decarboxylating) (EC 1.3.1.12, 1.3.1.43, 1.3.1.52), encoded by HPAKL86_00635.
- 2-oxoglutarate + L-tyrosine zwitterion <=> 3-(4-hydroxyphenyl)pyruvate + L-glutamate in the intracellular. L-tyrosine:2-oxoglutarate aminotransferase (EC 2.6.1.1, 2.6.1.5, 2.6.1.57, 2.6.1.9), encoded by HPAKL86_04320.

Genes: HPAKL86_00635, HPAKL86_04320